# Metabolic pathways - Herbiconiux salviae (part 7 of 7)
KEGG pathway hea01100
Organism: Herbiconiux salviae (Prokaryotes > Bacteria > Actinomycetota > Herbiconiux)
Genes are placed on KEGG's reference pathway by orthology. The organism may not use every step.

Further reactions:
  CDP-diacylglycerol <=> Phosphatidylglycerophosphate. CDP-diacylglycerol + sn-Glycerol 3-phosphate <=> CMP + Phosphatidylglycerophosphate (R01801, EC 2.7.8.5). Catalysed by CDP-diacylglycerol---glycerol-3-phosphate 3-phosphatidyltransferase: pgsA (HL652_04895).
  CDP-diacylglycerol + Phosphatidylglycerol <=> Cardiolipin. Phosphatidylglycerol + CDP-diacylglycerol <=> Cardiolipin + CMP (R02030, EC 2.7.8.41). Catalysed by cardiolipin synthase (CMP-forming): HL652_05570.
  Cardiolipin <=> Phosphatidylglycerol. 2 Phosphatidylglycerol <=> Cardiolipin + Glycerol (R07390, EC 2.7.8.-). Catalysed by cardiolipin synthase A/B: cls (HL652_00740).
  D-Glucose 6-phosphate <=> D-Glucose. ATP + D-Glucose <=> ADP + D-Glucose 6-phosphate (R00299, EC 2.7.1.2). Catalysed by glucokinase: HL652_05180; glucokinase: HL652_01655, HL652_06530, HL652_19715.
  D-Glucose 6-phosphate <=> D-Fructose 6-phosphate (R00771, EC 5.3.1.9). Catalysed by glucose-6-phosphate isomerase: pgi, HL652_07855; glucose-6-phosphate isomerase, archaeal: HL652_20360.
  D-Glucose 6-phosphate <=> 1D-myo-Inositol 3-phosphate (R07324, EC 5.5.1.4). Catalysed by myo-inositol-1-phosphate synthase: HL652_18780.
  Cys-Gly <=> Glycine + L-Cysteine. Cys-Gly + H2O <=> L-Cysteine + Glycine (R00899, EC 3.4.11.1, 3.4.11.2). Catalysed by leucyl aminopeptidase: HL652_08490; aminopeptidase N: pepN (HL652_04565).
  R-S-Cysteinylglycine <=> S-Substituted L-cysteine. R-S-Cysteinylglycine + H2O <=> S-Substituted L-cysteine + Glycine (R04951, EC 3.4.11.1, 3.4.11.2). Catalysed by leucyl aminopeptidase: HL652_08490; aminopeptidase N: pepN.
  Glutathione disulfide <=> Glutathione. Hydrogen peroxide + 2 Glutathione <=> Glutathione disulfide + 2 H2O (R00274, EC 1.11.1.9). Catalysed by glutathione peroxidase: HL652_16100.
  Glutathione disulfide <=> Glutathione. 2 Glutathione + ROOH <=> Glutathione disulfide + H2O + ROH (R12578, EC 1.11.1.27). Catalysed by glutaredoxin/glutathione-dependent peroxiredoxin: HL652_04220.
  L-Fuculose 1-phosphate <=> Glycerone phosphate. L-Fuculose 1-phosphate <=> Glycerone phosphate + (S)-Lactaldehyde (R02262, EC 4.1.2.17). Catalysed by L-fuculose-phosphate aldolase: HL652_14740.
  L-Fucose <=> L-Fucono-1,5-lactone. L-Fucose + NAD+ <=> L-Fucono-1,5-lactone + NADH + H+ (R08926, EC 1.1.1.122). Catalysed by D-threo-aldose 1-dehydrogenase: HL652_02140, HL652_03290.
  L-Fucono-1,5-lactone <=> L-Fuconate. L-Fucono-1,5-lactone + H2O <=> L-Fuconate (R10689, EC 3.1.1.120). Catalysed by L-fucono-1,5-lactonase: HL652_02135.
  Nitroalkane <=> Nitrite. Ethylnitronate + Oxygen + Reduced FMN <=> Acetaldehyde + Nitrite + FMN + H2O (R00025, EC 1.13.12.16). Catalysed by nitronate monooxygenase: HL652_19165.
  4-Carboxy-4-hydroxy-2-oxoadipate <=> Oxaloacetate. 4-Carboxy-4-hydroxy-2-oxoadipate <=> Oxaloacetate + Pyruvate (R00350, EC 4.1.3.17). Catalysed by 4-hydroxy-4-methyl-2-oxoglutarate aldolase: HL652_17155, HL652_18105.
  4-Hydroxy-2-oxoglutarate <=> Glyoxylate. 4-Hydroxy-2-oxoglutarate <=> Pyruvate + Glyoxylate (R00470, EC 4.1.3.42). Catalysed by 2-dehydro-3-deoxyphosphogluconate aldolase / (4S)-4-hydroxy-2-oxoglutarate aldolase: HL652_16275, HL652_17830, HL652_20375, eda.
  L-Asparagine <=> L-Aspartate. L-Asparagine + H2O <=> L-Aspartate + Ammonia (R00485, EC 3.5.1.1). Catalysed by L-asparaginase: HL652_16065.
  ITP <=> IMP. ITP + H2O <=> IMP + Diphosphate (R00720, EC 3.6.1.66). Catalysed by XTP/dITP diphosphohydrolase: rdgB.
  ITP <=> IDP. ATP + IDP <=> ADP + ITP (R00722, EC 2.7.4.6). Catalysed by nucleoside-diphosphate kinase: ndk.
  Ethanol <=> Acetaldehyde. Ethanol + NADP+ <=> Acetaldehyde + NADPH + H+ (R00746, EC 1.1.1.2). Catalysed by alcohol dehydrogenase (NADP+): HL652_12050.
  Ethanol <=> Acetaldehyde. Ethanol + NAD+ <=> Acetaldehyde + NADH + H+ (R00754, EC 1.1.1.1). Catalysed by alcohol dehydrogenase: HL652_07345; S-(hydroxymethyl)glutathione dehydrogenase / alcohol dehydrogenase: HL652_11120, HL652_11160, HL652_11260, HL652_15995; alcohol dehydrogenase, propanol-preferring: HL652_14905.
  Mannitol <=> D-Fructose. Mannitol + NAD+ <=> D-Fructose + NADH + H+ (R00868, EC 1.1.1.67). Catalysed by mannitol 2-dehydrogenase: HL652_00310, HL652_05365.
  D-Sorbitol <=> D-Fructose. D-Sorbitol + NAD+ <=> D-Fructose + NADH + H+ (R00875, EC 1.1.1.14). Catalysed by L-iditol 2-dehydrogenase: HL652_15775, HL652_17535.
  Dolichyl phosphate D-mannose <=> GDP-mannose + Dolichyl phosphate. GDP-mannose + Dolichyl phosphate <=> GDP + Dolichyl phosphate D-mannose (R01009, EC 2.4.1.83). Catalysed by dolichol-phosphate mannosyltransferase: HL652_13265.
  D-Ribose <=> D-Ribose 5-phosphate. ATP + D-Ribose <=> ADP + D-Ribose 5-phosphate (R01051, EC 2.7.1.15). Catalysed by ribokinase: HL652_13290, HL652_14840.
  Butanal <=> Butanoyl-CoA. Butanal + CoA + NAD+ <=> Butanoyl-CoA + NADH + H+ (R01172, EC 1.2.1.10). Catalysed by acetaldehyde dehydrogenase: HL652_17950.
  O-Acetyl-L-homoserine <=> L-Homocysteine. O-Acetyl-L-homoserine + Hydrogen sulfide <=> L-Homocysteine + Acetate (R01287, EC 2.5.1.49). Catalysed by O-acetylhomoserine (thiol)-lyase: HL652_09315, HL652_09840, HL652_19415.
  Acyl-[acyl-carrier protein] <=> trans-2,3-Dehydroacyl-[acyl-carrier protein]. Acyl-[acyl-carrier protein] + NADP+ <=> trans-2,3-Dehydroacyl-[acyl-carrier protein] + NADPH + H+ (R01404, EC 1.3.1.104). Catalysed by enoyl-[acyl-carrier protein] reductase III: HL652_11045.
  5-Methylcytosine <=> Thymine. 5-Methylcytosine + H2O <=> Thymine + Ammonia (R01411, EC 3.5.4.1). Catalysed by cytosine/creatinine deaminase: HL652_10605; cytosine/creatinine deaminase: HL652_14505.
  1,4-beta-D-Xylan <=> D-Xylose. D-Xylose + 1,4-beta-D-Xylan <=> 1,4-beta-D-Xylan + H2O (R01433, EC 3.2.1.37). Catalysed by xylan 1,4-beta-xylosidase: HL652_02595.
  D-Xylose <=> D-Xylulose (R01432, EC 5.3.1.5). Catalysed by xylose isomerase: HL652_15545.
  D-Xylose <=> Xylitol. Xylitol + Oxygen <=> D-Xylose + Hydrogen peroxide (R07152, EC 1.1.3.41). Catalysed by alditol oxidase: HL652_16660, HL652_17815.
  Deoxycytidine <=> dCMP. dCMP + H2O <=> Deoxycytidine + Orthophosphate (R01664, EC 3.1.3.5, 3.1.3.-). Catalysed by 5'-nucleotidase: HL652_15970, HL652_15975; 5'-nucleotidase: HL652_17740; pyrimidine 5'-nucleotidase: HL652_09605.
  Pyridoxal <=> Pyridoxamine. Pyridoxamine + H2O + Oxygen <=> Pyridoxal + Ammonia + Hydrogen peroxide (R01710, EC 1.4.3.5). Catalysed by pyridoxamine 5'-phosphate oxidase: HL652_10635.
  Pyridoxal <=> Pyridoxine. Pyridoxine + Oxygen <=> Pyridoxal + Hydrogen peroxide (R01711, EC 1.1.3.12, 1.4.3.5). Catalysed by pyridoxamine 5'-phosphate oxidase: HL652_10635; pyridoxine 4-oxidase: HL652_14720.
  2-Keto-D-gluconic acid <=> D-Gluconic acid. D-Gluconic acid + FAD <=> 2-Keto-D-gluconic acid + FADH2 (R01741, EC 1.1.99.3). Catalysed by gluconate 2-dehydrogenase gamma chain: HL652_03280.
  O-Acetyl-L-homoserine <=> L-Homoserine. Acetyl-CoA + L-Homoserine <=> CoA + O-Acetyl-L-homoserine (R01776, EC 2.3.1.31). Catalysed by homoserine O-acetyltransferase/O-succinyltransferase: HL652_09320.
  O-Acetyl-L-homoserine <=> L-Homocysteine. O-Acetyl-L-homoserine + Thiosulfate + Thioredoxin + H+ <=> L-Homocysteine + Sulfite + Thioredoxin disulfide + Acetate (R02026). Catalysed by cystathionine gamma-synthase: HL652_14295; O-acetylhomoserine (thiol)-lyase: HL652_09315, HL652_09840, HL652_19415.
  Imidazole-4-acetaldehyde <=> Imidazole-4-acetate. Imidazole-4-acetaldehyde + NAD+ + H2O <=> Imidazole-4-acetate + NADH + H+ (R04065, EC 1.2.1.3). Catalysed by aldehyde dehydrogenase (NAD+): HL652_08895, HL652_08970, HL652_16025.
  Mannitol <=> D-Mannitol 1-phosphate. D-Mannitol 1-phosphate + H2O <=> Mannitol + Orthophosphate (R02167, EC 3.1.3.22). Catalysed by mannitol-1-/sugar-/sorbitol-6-phosphatase: HL652_05370.
  D-Mannitol 1-phosphate <=> D-Fructose 6-phosphate. D-Mannitol 1-phosphate + NAD+ <=> D-Fructose 6-phosphate + NADH + H+ (R00758, EC 1.1.1.17). Catalysed by mannitol-1-phosphate 5-dehydrogenase: HL652_01315.
  (S)-Lactaldehyde <=> (S)-Lactate. (S)-Lactaldehyde + NAD+ + H2O <=> (S)-Lactate + NADH + H+ (R01446, EC 1.2.1.22). Catalysed by lactaldehyde dehydrogenase / glycolaldehyde dehydrogenase: HL652_14895.
  Nicotinamide-beta-riboside <=> Nicotinamide. Nicotinamide-beta-riboside + Orthophosphate <=> Nicotinamide + alpha-D-Ribose 1-phosphate (R02294, EC 2.4.2.1). Catalysed by purine-nucleoside phosphorylase: HL652_13090.
  Nicotinamide-beta-riboside <=> Nicotinamide D-ribonucleotide. Nicotinamide D-ribonucleotide + H2O <=> Nicotinamide-beta-riboside + Orthophosphate (R02323, EC 3.1.3.5). Catalysed by 5'-nucleotidase: HL652_15970, HL652_15975; 5'-nucleotidase: HL652_17740.
  Nicotinamide D-ribonucleotide <=> NAD+. NAD+ + H2O <=> AMP + Nicotinamide D-ribonucleotide (R00103, EC 3.6.1.22). Catalysed by NAD+ diphosphatase: nudC.
  Nicotinamide D-ribonucleotide <=> NAD+. ATP + Nicotinamide D-ribonucleotide <=> Diphosphate + NAD+ (R00137, EC 2.7.7.18). Catalysed by nicotinate-nucleotide adenylyltransferase: HL652_06420.
  Nicotinamide D-ribonucleotide <=> Nicotinate D-ribonucleotide. Nicotinamide D-ribonucleotide + H2O <=> Nicotinate D-ribonucleotide + Ammonia (R02322, EC 3.5.1.42). Catalysed by nicotinamide-nucleotide amidase: HL652_04900.
  L-Rhamnose <=> L-Rhamnulose (R02437, EC 5.3.1.14). Catalysed by L-rhamnose isomerase / sugar isomerase: rhaI (HL652_02395).
  L-Rhamnulose <=> L-Rhamnulose 1-phosphate. ATP + L-Rhamnulose <=> ADP + L-Rhamnulose 1-phosphate (R03014, EC 2.7.1.5). Catalysed by rhamnulokinase: HL652_02410, HL652_05430.
  L-Rhamnonate <=> 2-Dehydro-3-deoxy-L-rhamnonate. L-Rhamnonate <=> 2-Dehydro-3-deoxy-L-rhamnonate + H2O (R03774, EC 4.2.1.90). Catalysed by L-rhamnonate dehydratase: HL652_16815.
  2,4-Diketo-3-deoxy-L-fuconate <=> (S)-Lactate. 2,4-Diketo-3-deoxy-L-fuconate + H2O <=> (S)-Lactate + Pyruvate (R10691, EC 3.7.1.26). Catalysed by 2,4-didehydro-3-deoxy-L-rhamnonate hydrolase: HL652_16425, HL652_19545.
  Deoxycytidine <=> Deoxyuridine. Deoxycytidine + H2O <=> Deoxyuridine + Ammonia (R02485, EC 3.5.4.5). Catalysed by cytidine deaminase: HL652_13175.
  Deoxyuridine <=> dUMP. ATP + Deoxyuridine <=> ADP + dUMP (R02099, EC 2.7.1.21). Catalysed by thymidine kinase: HL652_13500.
  Deoxyuridine <=> dUMP. dUMP + H2O <=> Deoxyuridine + Orthophosphate (R02102, EC 3.1.3.5, 3.1.3.-). Catalysed by 5'-nucleotidase: HL652_15970, HL652_15975; 5'-nucleotidase: HL652_17740; pyrimidine 5'-nucleotidase: HL652_09605.
  Deoxyuridine <=> Uracil. Deoxyuridine + Orthophosphate <=> Uracil + 2-Deoxy-D-ribose 1-phosphate (R02484, EC 2.4.2.4, 2.4.2.1). Catalysed by thymidine phosphorylase: HL652_13170; purine-nucleoside phosphorylase: HL652_13090.
  Mannitol <=> D-Mannitol 1-phosphate. Protein N(pi)-phospho-L-histidine + Mannitol <=> Protein histidine + D-Mannitol 1-phosphate (R02704, EC 2.7.1.197). Catalysed by mannitol PTS system EIIA component: HL652_01310; mannitol PTS system EIICBA or EIICB component: HL652_01305.
  beta-D-Fructose 6-phosphate <=> alpha-D-Glucose 6-phosphate. alpha-D-Glucose 6-phosphate <=> beta-D-Fructose 6-phosphate (R02740, EC 5.3.1.9). Catalysed by glucose-6-phosphate isomerase: pgi, HL652_07855; glucose-6-phosphate isomerase, archaeal: HL652_20360.
  2-Deoxy-D-ribose 5-phosphate <=> D-Glyceraldehyde 3-phosphate. 2-Deoxy-D-ribose 5-phosphate <=> D-Glyceraldehyde 3-phosphate + Acetaldehyde (R01066, EC 4.1.2.4). Catalysed by deoxyribose-phosphate aldolase: deoC (HL652_08975), deoC (HL652_20355).
  2-Deoxy-D-ribose 5-phosphate <=> Deoxyribose. 2-Deoxy-D-ribose 5-phosphate + ADP <=> Deoxyribose + ATP (R02750, EC 2.7.1.15). Catalysed by ribokinase: HL652_13290, HL652_14840.
  3-Oxoacyl-[acyl-carrier protein] <=> (3R)-3-Hydroxyacyl-[acyl-carrier protein]. (3R)-3-Hydroxyacyl-[acyl-carrier protein] + NADP+ <=> 3-Oxoacyl-[acyl-carrier protein] + NADPH + H+ (R02767, EC 1.1.1.100). Catalysed by 3-oxoacyl-[acyl-carrier protein] reductase: HL652_00920, HL652_03045, HL652_16380, HL652_17040, HL652_17150, fabG, HL652_21335.
  UDP-N-acetylmuramoyl-L-alanine <=> UDP-N-acetylmuramoyl-L-alanyl-D-glutamate. ATP + UDP-N-acetylmuramoyl-L-alanine + D-Glutamate <=> ADP + Orthophosphate + UDP-N-acetylmuramoyl-L-alanyl-D-glutamate (R02783, EC 6.3.2.9). Catalysed by UDP-N-acetylmuramoylalanine--D-glutamate ligase: HL652_06610.
  UDP-N-acetylmuramoyl-L-alanyl-gamma-D-glutamyl-L-lysine <=> UDPMurNAc(oyl-L-Ala-D-gamma-Glu-L-Lys-D-Ala-D-Ala). ATP + UDP-N-acetylmuramoyl-L-alanyl-gamma-D-glutamyl-L-lysine + D-Alanyl-D-alanine <=> ADP + Orthophosphate + UDPMurNAc(oyl-L-Ala-D-gamma-Glu-L-Lys-D-Ala-D-Ala) (R04573, EC 6.3.2.10). Catalysed by UDP-N-acetylmuramoyl-tripeptide--D-alanyl-D-alanine ligase: HL652_06600.
  UDPMurNAc(oyl-L-Ala-D-gamma-Glu-L-Lys-D-Ala-D-Ala) <=> MurAc(oyl-L-Ala-D-gamma-Glu-L-Lys-D-Ala-D-Ala)-diphospho-undecaprenol. UDPMurNAc(oyl-L-Ala-D-gamma-Glu-L-Lys-D-Ala-D-Ala) + di-trans,poly-cis-Undecaprenyl phosphate <=> UMP + MurAc(oyl-L-Ala-D-gamma-Glu-L-Lys-D-Ala-D-Ala)-diphospho-undecaprenol (R05629, EC 2.7.8.13). Catalysed by phospho-N-acetylmuramoyl-pentapeptide-transferase: HL652_06605.
  MurAc(oyl-L-Ala-D-gamma-Glu-L-Lys-D-Ala-D-Ala)-diphospho-undecaprenol <=> Undecaprenyl-diphospho-N-acetylmuramoyl-(N-acetylglucosamine)-L-alanyl-gamma-D-glutamyl-L-lysyl-D-alanyl-D-alanine. MurAc(oyl-L-Ala-D-gamma-Glu-L-Lys-D-Ala-D-Ala)-diphospho-undecaprenol + UDP-N-acetyl-alpha-D-glucosamine <=> Undecaprenyl-diphospho-N-acetylmuramoyl-(N-acetylglucosamine)-L-alanyl-gamma-D-glutamyl-L-lysyl-D-alanyl-D-alanine + UDP (R05662, EC 2.4.1.227). Catalysed by UDP-N-acetylglucosamine--N-acetylmuramyl-(pentapeptide) pyrophosphoryl-undecaprenol N-acetylglucosamine transferase: HL652_06620.
  Undecaprenyl-diphospho-N-acetylmuramoyl-(N-acetylglucosamine)-L-alanyl-gamma-D-glutamyl-L-lysyl-D-alanyl-D-alanine <=> Undecaprenyl-diphospho-N-acetylmuramoyl-(N-acetylglucosamine)-L-alanyl-D-isoglutaminyl-L-lysyl-D-alanyl-D-alanine. ATP + Undecaprenyl-diphospho-N-acetylmuramoyl-(N-acetylglucosamine)-L-alanyl-gamma-D-glutamyl-L-lysyl-D-alanyl-D-alanine + Ammonia <=> ADP + Orthophosphate + Undecaprenyl-diphospho-N-acetylmuramoyl-(N-acetylglucosamine)-L-alanyl-D-isoglutaminyl-L-lysyl-D-alanyl-D-alanine (R05030, EC 6.3.5.13). Catalysed by lipid II isoglutaminyl synthase (glutamine-hydrolysing): HL652_08470.
  XTP <=> Xanthosine 5'-phosphate. XTP + H2O <=> Xanthosine 5'-phosphate + Diphosphate (R02720, EC 3.6.1.66). Catalysed by XTP/dITP diphosphohydrolase: rdgB.
  Pantetheine <=> Pantetheine 4'-phosphate. ATP + Pantetheine <=> ADP + Pantetheine 4'-phosphate (R02971, EC 2.7.1.33). Catalysed by type I pantothenate kinase: HL652_01370.
  UDP-N-acetylmuramoyl-L-alanine <=> UDP-N-acetylmuramate. ATP + UDP-N-acetylmuramate + L-Alanine <=> ADP + Orthophosphate + UDP-N-acetylmuramoyl-L-alanine (R03193, EC 6.3.2.8). Catalysed by UDP-N-acetylmuramate--alanine ligase: murC (HL652_06625).
  O-Acetyl-L-homoserine <=> L-Cystathionine. O-Acetyl-L-homoserine + L-Cysteine <=> L-Cystathionine + Acetate (R03217, EC 2.5.1.48). Catalysed by cystathionine gamma-synthase: HL652_14295.
  4-Trimethylammoniobutanal <=> 4-Trimethylammoniobutanoate. 4-Trimethylammoniobutanal + NAD+ + H2O <=> 4-Trimethylammoniobutanoate + NADH + H+ (R03283, EC 1.2.1.3). Catalysed by aldehyde dehydrogenase (NAD+): HL652_08895, HL652_08970, HL652_16025.
  2-Carboxy-2,5-dihydro-5-oxofuran-2-acetate <=> 3-Carboxy-cis,cis-muconate (R03307, EC 5.5.1.2). Catalysed by 3-carboxy-cis,cis-muconate cycloisomerase: HL652_19920.
  3-Carboxy-cis,cis-muconate <=> 3,4-Dihydroxybenzoate. 3,4-Dihydroxybenzoate + Oxygen <=> 3-Carboxy-cis,cis-muconate (R01631, EC 1.13.11.3). Catalysed by protocatechuate 3,4-dioxygenase, alpha subunit: pcaG (HL652_19915); protocatechuate 3,4-dioxygenase, beta subunit: pcaH (HL652_19910).
  L-Hydroxylysine <=> 5-Phosphooxy-L-lysine. GTP + L-Hydroxylysine <=> GDP + 5-Phosphooxy-L-lysine (R03378, EC 2.7.1.81). Catalysed by hydroxylysine kinase: HL652_07325.
  2-Carboxy-2,5-dihydro-5-oxofuran-2-acetate <=> 2-Oxo-2,3-dihydrofuran-5-acetate. 2-Carboxy-2,5-dihydro-5-oxofuran-2-acetate <=> 2-Oxo-2,3-dihydrofuran-5-acetate + CO2 (R03470, EC 4.1.1.44). Catalysed by 4-carboxymuconolactone decarboxylase: HL652_11290, pcaC (HL652_19930), HL652_21275.
  Carbamate <=> Carbamoyl phosphate. ATP + Carbamate <=> ADP + Carbamoyl phosphate (R01395, EC 6.3.5.5). Catalysed by carbamoyl-phosphate synthase large subunit: carB; carbamoyl-phosphate synthase small subunit: carA.
  D-Allose 6-phosphate <=> D-Allulose 6-phosphate (R09030, EC 5.3.1.6). Catalysed by ribose 5-phosphate isomerase B: HL652_04580.
  L-Selenocysteine <=> L-Alanine + Hydrogen selenide. L-Selenocysteine + Reduced acceptor <=> Hydrogen selenide + L-Alanine + Acceptor (R03599, EC 4.4.1.16). Catalysed by cysteine desulfurase / selenocysteine lyase: sufS (HL652_09870).
  2-Dehydro-3-deoxy-L-fuconate <=> L-Fuconate. L-Fuconate <=> 2-Dehydro-3-deoxy-L-fuconate + H2O (R03688, EC 4.2.1.68). Catalysed by L-fuconate dehydratase: HL652_19550.
  Phylloquinone <=> Phylloquinol. Phylloquinone + NADH + H+ <=> Phylloquinol + NAD+ (R03816, EC 1.6.5.2). Catalysed by NAD(P)H dehydrogenase (quinone): HL652_02760, HL652_09695, HL652_11305, HL652_18160.
  Glutaminyl-tRNA <=> L-Glutamyl-tRNA(Gln). Glutaminyl-tRNA + L-Glutamate + Orthophosphate + ADP <=> L-Glutamyl-tRNA(Gln) + L-Glutamine + ATP + H2O (R03905, EC 6.3.5.7). Catalysed by aspartyl-tRNA(Asn)/glutamyl-tRNA(Gln) amidotransferase subunit A: gatA (HL652_04085); aspartyl-tRNA(Asn)/glutamyl-tRNA(Gln) amidotransferase subunit B: gatB (HL652_04090); aspartyl-tRNA(Asn)/glutamyl-tRNA(Gln) amidotransferase subunit C: gatC (HL652_04080).
  alpha-D-Galactosyl-(1->4)-beta-D-galactosyl-(1->4)-beta-D-glucosyl-(1<->1)-ceramide <=> Lactosylceramide. alpha-D-Galactosyl-(1->4)-beta-D-galactosyl-(1->4)-beta-D-glucosyl-(1<->1)-ceramide + H2O <=> D-Galactose + Lactosylceramide (R03618, EC 3.2.1.22). Catalysed by alpha-galactosidase: melA.
  4-Hydroxyphenylethanol <=> 4-Hydroxyphenylacetaldehyde. 4-Hydroxyphenylethanol + NAD+ <=> 4-Hydroxyphenylacetaldehyde + NADH + H+ (R04304, EC 1.1.1.90). Catalysed by aryl-alcohol dehydrogenase: HL652_12045, HL652_19825.
  O-1-Alk-1-enyl-2-acyl-sn-glycero-3-phosphoethanolamine <=> 1-Alkenyl-2-acylglycerol. O-1-Alk-1-enyl-2-acyl-sn-glycero-3-phosphoethanolamine + H2O <=> 1-Alkenyl-2-acylglycerol + Ethanolamine phosphate (R07381, EC 3.1.4.3). Catalysed by phospholipase C: HL652_15385.
  3-(3-Hydroxyphenyl)propanoic acid <=> 3-(2,3-Dihydroxyphenyl)propanoate. 3-(3-Hydroxyphenyl)propanoic acid + Oxygen + NADH + H+ <=> 3-(2,3-Dihydroxyphenyl)propanoate + H2O + NAD+ (R06786, EC 1.14.13.127). Catalysed by 3-(3-hydroxy-phenyl)propionate hydroxylase: HL652_19835.
  Phenylpropanoate <=> cis-3-(Carboxy-ethyl)-3,5-cyclo-hexadiene-1,2-diol. Phenylpropanoate + Oxygen + NADH + H+ <=> cis-3-(Carboxy-ethyl)-3,5-cyclo-hexadiene-1,2-diol + NAD+ (R06782, EC 1.14.12.19). Catalysed by 3-phenylpropionate/trans-cinnamate dioxygenase ferredoxin component: HL652_07820.
  5-Hydroxyindoleacetaldehyde <=> 5-Hydroxyindoleacetate. 5-Hydroxyindoleacetaldehyde + NAD+ + H2O <=> 5-Hydroxyindoleacetate + H+ + NADH (R04903, EC 1.2.1.3). Catalysed by aldehyde dehydrogenase (NAD+): HL652_08895, HL652_08970, HL652_16025.
  L-Selenocysteine <=> L-Selenocystathionine. O-Phosphorylhomoserine + L-Selenocysteine <=> L-Selenocystathionine + Orthophosphate (R04944, EC 2.5.1.48). Catalysed by cystathionine gamma-synthase: HL652_14295.
  Selenohomocysteine <=> L-Selenomethionine. Selenohomocysteine + 5-Methyltetrahydropteroyltri-L-glutamate <=> L-Selenomethionine + Tetrahydropteroyltri-L-glutamate (R09365, EC 2.1.1.14). Catalysed by 5-methyltetrahydropteroyltriglutamate--homocysteine methyltransferase: HL652_03500.
  L-Selenomethionine <=> Selenomethionyl-tRNA(Met). ATP + L-Selenomethionine + tRNA(Met) <=> AMP + Diphosphate + Selenomethionyl-tRNA(Met) (R04773, EC 6.1.1.10). Catalysed by methionyl-tRNA synthetase: HL652_03715.
  L-Selenocysteine <=> L-Selenocystathionine. O-Succinyl-L-homoserine + L-Selenocysteine <=> L-Selenocystathionine + Succinate (R04946, EC 2.5.1.48). Catalysed by cystathionine gamma-synthase: HL652_14295.
  trans-3-Chloroacrylic acid <=> trans-3-Chloroallyl aldehyde. trans-3-Chloroallyl aldehyde + H2O <=> trans-3-Chloroacrylic acid + 2 H+ (R05237, EC 1.2.1.3). Catalysed by aldehyde dehydrogenase (NAD+): HL652_08895, HL652_08970, HL652_16025.
  trans-3-Chloroallyl aldehyde <=> trans-3-Chloro-2-propene-1-ol. trans-3-Chloro-2-propene-1-ol + NAD+ <=> trans-3-Chloroallyl aldehyde + NADH + H+ (R05233, EC 1.1.1.1). Catalysed by alcohol dehydrogenase: HL652_07345; S-(hydroxymethyl)glutathione dehydrogenase / alcohol dehydrogenase: HL652_11120, HL652_11160, HL652_11260, HL652_15995; alcohol dehydrogenase, propanol-preferring: HL652_14905.
  cis-3-Chloroacrylic acid <=> cis-3-Chloroallyl aldehyde. cis-3-Chloroallyl aldehyde + H2O <=> cis-3-Chloroacrylic acid + 2 H+ (R05238, EC 1.2.1.3). Catalysed by aldehyde dehydrogenase (NAD+): HL652_08895, HL652_08970, HL652_16025.
  cis-3-Chloroallyl aldehyde <=> cis-3-Chloro-2-propene-1-ol. cis-3-Chloro-2-propene-1-ol + NAD+ <=> cis-3-Chloroallyl aldehyde + NADH + H+ (R05234, EC 1.1.1.1). Catalysed by alcohol dehydrogenase: HL652_07345; S-(hydroxymethyl)glutathione dehydrogenase / alcohol dehydrogenase: HL652_11120, HL652_11160, HL652_11260, HL652_15995; alcohol dehydrogenase, propanol-preferring: HL652_14905.
  Chloroacetic acid <=> Chloroacetaldehyde. Chloroacetaldehyde + NAD+ + H2O <=> Chloroacetic acid + NADH + H+ (R05286, EC 1.2.1.3). Catalysed by aldehyde dehydrogenase (NAD+): HL652_08895, HL652_08970, HL652_16025.
  Adipate semialdehyde <=> Adipate. Adipate semialdehyde + NADP+ + H2O <=> Adipate + NADPH + H+ (R05099, EC 1.2.1.4). Catalysed by NADP-dependent aldehyde dehydrogenase: HL652_16540, HL652_20135.
  2-Chloromaleylacetate <=> 2-Maleylacetate. 2-Chloromaleylacetate + NADH <=> 2-Maleylacetate + NAD+ + Cl- (R05355, EC 1.3.1.32). Catalysed by maleylacetate reductase: HL652_03100.
  cis-2-Chloro-4-carboxymethylenebut-2-en-1,4-olide <=> 2-Chloromaleylacetate. cis-2-Chloro-4-carboxymethylenebut-2-en-1,4-olide + H2O <=> 2-Chloromaleylacetate (R05511, EC 3.1.1.45). Catalysed by carboxymethylenebutenolidase: HL652_18575.
  4-Chlorocatechol <=> 5-Chloro-2-hydroxymuconic semialdehyde. 4-Chlorocatechol + Oxygen <=> 5-Chloro-2-hydroxymuconic semialdehyde (R05406, EC 1.13.11.2). Catalysed by catechol 2,3-dioxygenase: HL652_15950.
  D-Sorbitol <=> Sorbitol 6-phosphate. Protein N(pi)-phospho-L-histidine + D-Sorbitol <=> Protein histidine + Sorbitol 6-phosphate (R05820, EC 2.7.1.198). Catalysed by glucitol/sorbitol PTS system EIIA component: HL652_04450.
  L-Allothreonine <=> Glycine. L-Allothreonine <=> Glycine + Acetaldehyde (R06171, EC 4.1.2.48). Catalysed by threonine aldolase: HL652_18265.
  (R)-Lipoate <=> Lipoyl-AMP. ATP + (R)-Lipoate <=> Diphosphate + Lipoyl-AMP (R07770, EC 6.3.1.20). Catalysed by lipoate---protein ligase: HL652_19375.
  4-Fluoromuconolactone <=> 2-Maleylacetate. 4-Fluoromuconolactone + H2O <=> 2-Maleylacetate + Hydrofluoric acid (R08121, EC 3.1.1.45). Catalysed by carboxymethylenebutenolidase: HL652_18575.
  1D-chiro-Inositol <=> 1-Keto-D-chiro-inositol. 1D-chiro-Inositol + NAD+ <=> 1-Keto-D-chiro-inositol + NADH + H+ (R09951, EC 1.1.1.369). Catalysed by myo-inositol 2-dehydrogenase / D-chiro-inositol 1-dehydrogenase: HL652_16835, HL652_17575.
  Linamarin <=> Acetone cyanohydrin. Linamarin + H2O <=> Acetone cyanohydrin + beta-D-Glucose (R10040, EC 3.2.1.21). Catalysed by beta-glucosidase: HL652_02215, HL652_06685; beta-glucosidase: HL652_10365, HL652_11670, HL652_15555, HL652_19410.
  (S)-2-Aminobutanoate <=> 2-Oxobutanoate. (S)-2-Aminobutanoate + 2-Oxoglutarate <=> 2-Oxobutanoate + L-Glutamate (R10991, EC 2.6.1.42). Catalysed by branched-chain amino acid aminotransferase: HL652_12090.
  (R)-Lipoate <=> Enzyme N6-(lipoyl)lysine. ATP + (R)-Lipoate + [Lipoyl-carrier protein]-L-lysine <=> Protein N6-(lipoyl)lysine + AMP + Diphosphate (R11143, EC 6.3.1.20). Catalysed by lipoate---protein ligase: HL652_19375.
  Isomaltose <=> D-Glucose. Isomaltose + H2O <=> alpha-D-Glucose + D-Glucose (R01718, EC 3.2.1.10). Catalysed by oligo-1,6-glucosidase: HL652_15135.
  Oxamate <=> Oxalate. Oxamate + H2O <=> Oxalate + Ammonia (R11617, EC 3.5.1.126). Catalysed by oxamate amidohydrolase: HL652_17190.
  (R)-Lipoate <=> Lipoylprotein. ATP + (R)-Lipoate + Glycine cleavage system H <=> Lipoylprotein + AMP + Diphosphate (R12433, EC 6.3.1.20). Catalysed by lipoate---protein ligase: HL652_19375.
  Dihydrolipoate <=> Dihydrolipoyl-AMP. ATP + Dihydrolipoate <=> Dihydrolipoyl-AMP + Diphosphate (R12434). Catalysed by lipoate---protein ligase: HL652_19375.
  Bilirubin <=> Biliverdin. Bilirubin + Oxidised coenzyme F420-(gamma-Glu)n <=> Biliverdin + Reduced coenzyme F420-(gamma-Glu)n (R12481, EC 1.3.98.-). Catalysed by F420H(2)-dependent biliverdin reductase: HL652_17355.
  Daidzin <=> Daidzein. Daidzin + H2O <=> Daidzein + beta-D-Glucose (R13051, EC 3.2.1.21). Catalysed by beta-glucosidase: HL652_02215, HL652_06685; beta-glucosidase: HL652_10365, HL652_11670, HL652_15555, HL652_19410.
  Acyl-[acyl-carrier protein] + Malonyl-[acyl-carrier protein] <=> 3-Oxoacyl-[acyl-carrier protein] + CO2 + Acyl-carrier protein (R02768, EC 2.3.1.179). Catalysed by 3-oxoacyl-[acyl-carrier-protein] synthase II: HL652_08640.

Other genes on the map:
  atpB (HL652_09085): F0F1 ATP synthase subunit A [K02108]
  HL652_09075: F0F1 ATP synthase subunit B [K02109]
  atpE (HL652_09080): ATP synthase F0 subunit C [K02110]
  HL652_09065: F0F1 ATP synthase subunit alpha [K02111; EC 7.1.2.2, 7.2.2.1]
  atpD (HL652_09055): F0F1 ATP synthase subunit beta [K02112; EC 7.1.2.2, 7.2.2.1]
  HL652_09070: F0F1 ATP synthase subunit delta [K02113]
  HL652_09050: F0F1 ATP synthase subunit epsilon [K02114]
  HL652_09060: F0F1 ATP synthase subunit gamma [K02115]
  ctaD (HL652_07040): cytochrome c oxidase subunit I [K02274; EC 7.1.1.9]
  coxB (HL652_07035): cytochrome c oxidase subunit II [K02275; EC 7.1.1.9]
  HL652_07075: heme-copper oxidase subunit III [K02276; EC 7.1.1.9]
  HL652_01660: glucosamine-6-phosphate deaminase [K02564; EC 3.5.99.6]
  HL652_14790: glucosamine-6-phosphate deaminase [K02564; EC 3.5.99.6]
  HL652_20465: glucosamine-6-phosphate deaminase [K02564; EC 3.5.99.6]
  HL652_06590: penicillin-binding protein 2 [K03587; EC 3.4.16.4]
  HL652_10435: FAD-dependent oxidoreductase [K03885; EC 1.6.5.9]
  HL652_17300: FAD-dependent oxidoreductase [K03885; EC 1.6.5.9]
  HL652_07070: c-type cytochrome [K03889; EC 7.1.1.8]
  HL652_07065: Rieske 2Fe-2S domain-containing protein [K03890; EC 7.1.1.8]
  HL652_07060: ubiquinol-cytochrome c reductase cytochrome b subunit [K03891; EC 7.1.1.8]
  HL652_18955: penicillin-binding protein 2 [K05364]
  HL652_04165: hypothetical protein [K07258; EC 3.4.16.4]
  HL652_07705: D-alanyl-D-alanine carboxypeptidase [K07258; EC 3.4.16.4]
  dacB (HL652_06930): D-alanyl-D-alanine carboxypeptidase/D-alanyl-D-alanine-endopeptidase [K07259; EC 3.4.16.4, 3.4.21.-]
  dacB (HL652_13330): D-alanyl-D-alanine carboxypeptidase/D-alanyl-D-alanine-endopeptidase [K07259; EC 3.4.16.4, 3.4.21.-]
  HL652_07240: hypothetical protein [K07260; EC 3.4.17.14]
  HL652_19500: M15 family metallopeptidase [K07260; EC 3.4.17.14]
  HL652_07045: cytochrome c oxidase subunit 4 [K27109; EC 7.1.1.9]

Modules complete in this genome:
  Valine/isoleucine biosynthesis, pyruvate => valine / 2-oxobutanoate => isoleucine (M00019)
  Serine biosynthesis, glycerate-3P => serine (M00020)
  Cysteine biosynthesis, serine => cysteine (M00021)
  Riboflavin biosynthesis, plants and bacteria, GTP => riboflavin/FMN/FAD (M00125)
  C10-C20 isoprenoid biosynthesis, bacteria (M00364)
  C10-C20 isoprenoid biosynthesis, archaea (M00365)
  Histidine biosynthesis, PRPP => histidine (M00026)
  Ornithine biosynthesis, glutamate => ornithine (M00028)
  De novo purine biosynthesis, PRPP + glutamine => IMP (M00048)
  Adenine ribonucleotide biosynthesis, IMP => ADP,ATP (M00049)
  Guanine ribonucleotide biosynthesis, IMP => GDP,GTP (M00050)
  Pyrimidine ribonucleotide biosynthesis, UMP => UDP/UTP,CDP/CTP (M00052)
  Deoxyribonucleotide biosynthesis, ADP/GDP/CDP/UDP => dATP/dGTP/dCTP/dUTP (M00053)
  beta-Oxidation, acyl-CoA synthesis (M00086)
  Succinate dehydrogenase, prokaryotes (M00149)
  Citrate cycle, first carbon oxidation, oxaloacetate => 2-oxoglutarate (M00010)
  Citrate cycle, second carbon oxidation, 2-oxoglutarate => oxaloacetate (M00011)
  Glycolysis, core module involving three-carbon compounds (M00002)
  Gluconeogenesis, oxaloacetate => fructose-6P (M00003)
  Pentose phosphate pathway (Pentose phosphate cycle) (M00004)
  PRPP biosynthesis, ribose-5P => PRPP (M00005)
  Pentose phosphate pathway, oxidative phase, glucose-6P => ribulose-5P (M00006)
  Glycolysis (Embden-Meyerhof pathway), glucose => pyruvate (M00001)
  NAD biosynthesis, aspartate => quinolinate => NAD (M00115)
  Pentose phosphate pathway, non-oxidative phase, fructose-6P => ribose-5P (M00007)
  Citrate cycle (TCA cycle, Krebs cycle) (M00009)
  Proline biosynthesis, glutamate => proline (M00015)
  Lysine biosynthesis, succinyl-DAP pathway, aspartate => lysine (M00016)
  Threonine biosynthesis, aspartate => homoserine => threonine (M00018)
  Coenzyme A biosynthesis, pantothenate => CoA (M00120)
  C5 isoprenoid biosynthesis, non-mevalonate pathway (M00096)
  Cytochrome bc1 complex respiratory unit (M00151)
  Cytochrome c oxidase, prokaryotes (M00155)
  UDP-Glc biosynthesis, Glc => UDP-Glc (M00549)
  Glycine cleavage system (M00621)
  Galactose degradation, Leloir pathway, galactose => alpha-D-glucose-1P (M00632)
  UDP-Gal biosynthesis, Gal => UDP-Gal (M00554)
  Isoleucine biosynthesis, threonine => 2-oxobutanoate => isoleucine (M00570)
  F-type ATPase, prokaryotes and chloroplasts (M00157)
  Phosphate acetyltransferase-acetate kinase pathway, acetyl-CoA => acetate (M00579)
  Leucine biosynthesis, 2-oxoisovalerate => 2-oxoisocaproate (M00432)
  Pyruvate oxidation, pyruvate => acetyl-CoA (M00307)
  Arginine biosynthesis, ornithine => arginine (M00844)
  dTDP-L-Rha biosynthesis, Glc-1P => dTDP-L-Rha (M00793)
  Lipoic acid biosynthesis, plants and bacteria, octanoyl-ACP => dihydrolipoyl-E2/H (M00881)
  Pyrimidine deoxyribonucleotide biosynthesis, UDP => dTTP (M00938)
  Proline degradation, proline => glutamate (M00970)
  UDP-GlcNAc biosynthesis, prokaryotes, Fru-6P => UDP-GlcNAc (M00909)
  UDP-MurNAc biosynthesis, Fru-6P => UDP-MurNAc (M00995)
  UDP-GlcA/GalA biosynthesis, UDP-Glc => UDP-GlcA => UDP-GalA (M00999)
  Methylcitrate cycle (M00982)
  GDP-Man biosynthesis, Fru-6P => GDP-Man (M01000)
